Nicotinate and nicotinamide metabolism in an organism or community that the file does not name
Subsystem of 2014_12_1_keggIDs_in_common (marichards/methanococcus), a genome-scale metabolic model of an organism or community that the file does not name. It holds 7 reactions and 5 genes.
The model file names no subsystems; reactions are grouped by the subsystem or pathway that their identifiers have in BiGG, VMH, KEGG or MetaCyc, so a group may be only a fragment of its pathway.

- Iminoaspartate + Glycerone-phosphate -> H + 2 H2O + Phosphate + Quinolinate in the cytosol. quinolinate synthase (EC 2.5.1.72), encoded by mmp1242.
- 2 H + Quinolinate + PRPP -> CO2 + PPi + Nicotinate_ribonucleotide in the cytosol. Nicotinate-nucleotide:pyrophosphate phosphoribosyltransferase (EC 2.4.2.19), encoded by mmp0877.
- ATP + Nicotinate_ribonucleotide -> PPi + Deamido-NAD in the cytosol. ATP:nicotinamide-nucleotide adenylyltransferase (EC 2.7.7.1, 2.7.7.18), no gene assigned.
- ATP + NH3 + Deamido-NAD -> NAD + PPi + AMP in the cytosol. Deamino-NAD+:ammonia ligase (AMP-forming) (EC 6.3.1.5), encoded by mmp1349.
- ATP + Nicotinamide_ribonucleotide <-> NAD + PPi in the cytosol. ATP:nicotinamide-nucleotide adenylyltransferase (EC 2.7.7.1, 2.7.7.18), encoded by mmp1578.
- NAD + ATP <-> NADP + ADP in the cytosol. ATP:NAD+ 2'-phosphotransferase (EC 2.7.1.23), encoded by mmp1489.
- H + Niacin + PRPP -> PPi + Nicotinate_ribonucleotide in the cytosol. Nicotinate D-ribonucleotide:pyrophosphate phosphoribosyltransferase (EC 2.4.2.11), no gene assigned.

Genes: mmp1242, mmp1349, mmp1578, mmp0877, mmp1489